One subsystem of GCA_000018045.1 (dienerlab/2026_strain_course), a genome-scale metabolic model of an organism or community that the file does not name: 4 reactions and 9 genes.

1. 4-hydroxy-2-oxo-heptandioate succinate semialdehyde-lyase (pyruvate-forming), EC 4.1.2.52
   4-Hydroxy-2-ketopimelate ⇌ Pyruvate + 4-Oxobutanoate  (cytosol)
   Genes: CP000822_1_3761

2. Succinate-semialdehyde:NADP+ oxidoreductase, EC 1.2.1.79
   H2O + NADP + 4-Oxobutanoate → 2 H+ + NADPH + Succinate  (cytosol)
   Genes: CP000822_1_1206 or CP000822_1_1231 or CP000822_1_1289 or CP000822_1_2136 or CP000822_1_3325 or CP000822_1_3338 or CP000822_1_3857 or CP000822_1_4186

3. rxn01203, EC 4.1.2.52
   2,4-Dihydroxyhept-2-enedioate → Pyruvate + 4-Oxobutanoate  (cytosol)
   Genes: CP000822_1_3761

4. 5-carboxymethyl-2-hydroxymuconic-semialdehyde:NAD+ oxidoreductase, EC 1.2.1.60
   H2O + NAD + 5-Carboxymethyl-2-hydroxymuconic semialdehyde ⇌ 2 H+ + NADH + 5-Carboxymethyl-2-hydroxymuconate  (cytosol)
   Genes: CP000822_1_1206 or CP000822_1_1231 or CP000822_1_1289 or CP000822_1_2136 or CP000822_1_3325 or CP000822_1_3338 or CP000822_1_3857 or CP000822_1_4186

Genes: CP000822_1_1206, CP000822_1_1231, CP000822_1_1289, CP000822_1_2136, CP000822_1_3325, CP000822_1_3338, CP000822_1_3857, CP000822_1_4186, CP000822_1_3761

Subsystem: 4-hydroxyphenylacetate degradation